Nucleotide salvage pathway in Enterococcus faecium HF50104
Subsystem of AGORA2 Enterococcus faecium HF50104, a genome-scale metabolic model of Enterococcus faecium HF50104, version 2.01. It holds 4 reactions and 4 genes.

1. Adenine Phosphoribosyltransferase (ADPT), EC 2.4.2.7, 2.4.2.8
   Adenine + 5-Phospho-alpha-D-ribose 1-diphosphate → AMP + Diphosphate  (cytosol)
   Genes: SQW_RS15920
   Rhea 16612; KEGG R00190; MetaNetX MNXR95482

2. Guanine Phosphoribosyltransferase (GUAPRT), EC 2.4.2.22, 2.4.2.7, 2.4.2.8
   Guanine + 5-Phospho-alpha-D-ribose 1-diphosphate → GMP + Diphosphate  (cytosol)
   Genes: SQW_RS09965
   Rhea 25427; KEGG R01229; MetaNetX MNXR100409

3. Hypoxanthine Phosphoribosyltransferase (Hypoxanthine) (HXPRT), EC 2.4.2.8
   Hypoxanthine + 5-Phospho-alpha-D-ribose 1-diphosphate → IMP + Diphosphate  (cytosol)
   Genes: SQW_RS09965
   Rhea 17976; KEGG R01132; MetaNetX MNXR100752

4. uracil phosphoribosyltransferase (UPPRT), EC 2.4.2.9
   5-Phospho-alpha-D-ribose 1-diphosphate + uracil → Diphosphate + UMP  (cytosol)
   Genes: (SQW_RS10920 or SQW_RS15720) and SQW_RS15720
   KEGG R00966; MetaNetX MNXR105142